Cofactor and Prosthetic Group Biosynthesis in an organism that the file does not name
Subsystem of Halo_GEM_v1 (Halo-GEM), a genome-scale metabolic model of an organism that the file does not name. It holds 152 reactions and 129 genes.

1. Glutathione oxidoreductase (GLUTATHIONE-REDUCT-NADPH-RXN), EC 1.8.1.7
   NADPH + glutathione disulfide + H+ <=> 2 glutathione + NADP+  (cytosol)
   Genes: TD01GL001861

2. Glutathione hydralase (periplasmic) (GTHRDHpp), EC 3.4.19.-, 3.4.19.13
   glutathione + H2O => L-cysteinylglycine + L-glutamate  (cytosol)
   Genes: TD01GL000328

3. O-Phospho-4-hydroxy-L-threonine:2-oxoglutarate aminotransferase (PSERTRANSAMPYR-RXN), EC 2.6.1.52
   (3R)-3-hydroxy-2-oxo-4 phosphooxybutanoate + L-glutamate <=> 2-oxoglutarate + 4-phosphooxy-L-threonine  (cytosol)
   Genes: TD01GL002006

4. Pyridoxine 5'-phosphate synthase (PDX5PS)
   4-phosphooxy-L-threonine + 1-deoxy-D-xylulose 5-phosphate + NAD+ => CO2 + NADH + H+ + pyridoxine 5'-phosphate + phosphate + 2 H2O  (cytosol)
   Genes: TD01GL002225 and TD01GL002914

5. Pyridoxine 5'-phosphate oxidase (PNPOXI-RXN), EC 1.4.3.5
   oxygen + pyridoxine 5'-phosphate => hydrogen peroxide + pyridoxal 5'-phosphate  (cytosol)
   Genes: TD01GL001830

6. D-alanine transaminase (RXN0-5240)
   D-alanine + pyridoxal 5'-phosphate => pyridoxamine 5'-phosphate + pyruvate  (cytosol)
   Genes: TD01GL000854 or TD01GL002593 or TD01GL000423

7. Pyridoxamine 5'-phosphate oxidase (PMPOXI-RXN), EC 1.4.3.5
   oxygen + pyridoxamine 5'-phosphate + H2O => ammonium + hydrogen peroxide + pyridoxal 5'-phosphate  (cytosol)
   Genes: TD01GL001830

8. Alanine transaminase (ALATA_L2)
   L-alanine + pyridoxal 5'-phosphate => pyridoxamine 5'-phosphate + pyruvate  (cytosol)
   Genes: TD01GL000854 or TD01GL002593

9. 1-deoxy-D-xylulose 5-phosphate synthase (DXS-RXN), EC 2.2.1.7
   D-glyceraldehyde 3-phosphate + H+ + pyruvate => CO2 + 1-deoxy-D-xylulose 5-phosphate  (cytosol)
   Genes: TD01GL003632

10. 1-deoxy-D-xylulose reductoisomerase (DXPREDISOM-RXN), EC 1.1.1.267
   1-deoxy-D-xylulose 5-phosphate + NADPH + H+ => 2-C-methyl-D-erythritol 4-phosphate + NADP+  (cytosol)
   Genes: TD01GL000529

11. 2-C-methyl-D-erythritol 4-phosphate cytidylyltransferase (2.7.7.60-RXN), EC 2.7.7.60
   2-C-methyl-D-erythritol 4-phosphate + CTP + H+ => 4-(cytidine 5'-diphospho)-2-C-methyl-D-erythritol + diphosphate  (cytosol)
   Genes: TD01GL002930

12. 4-(cytidine 5'-diphospho)-2-C-methyl-D-erythritol kinase (2.7.1.148-RXN), EC 2.7.1.148
   4-(cytidine 5'-diphospho)-2-C-methyl-D-erythritol + ATP => 2-phospho-4-(cytidine 5'-diphospho)-2-C-methyl-D-erythritol + ADP + H+  (cytosol)
   Genes: TD01GL001185

13. 2-C-methyl-D-erythritol 2,4-cyclodiphosphate synthase (RXN0-302), EC 4.6.1.12
   2-phospho-4-(cytidine 5'-diphospho)-2-C-methyl-D-erythritol => 2-C-methyl-D-erythritol-2,4-cyclodiphosphate + CMP  (cytosol)
   Genes: TD01GL002929

14. Thiazole phosphate synthesis (THZPSN3)
   ATP + 2-iminoacetate + 1-deoxy-D-xylulose 5-phosphate + NADPH + H+ + IscS with bound sulfur => AMP + CO2 + NADP+ + diphosphate + 4-methyl-5-(2-phosphooxyethyl)thiazole + 2 H2O + IscS sulfur acceptor protein  (cytosol)

15. ISC Cysteine desulfuration (ICYSDS)
   L-cysteine + IscS sulfur acceptor protein => L-alanine + IscS with bound sulfur  (cytosol)
   Genes: TD01GL000663

16. 8-amino-7-oxononanoate synthase (RXN-11484), EC 2.3.1.47
   L-alanine + 7-Hydroxy-7-oxoheptanoyl-[acyl-carrier protein] => 8-amino-7-oxononanoate + Acyl carrier protein + CO2  (cytosol)
   Genes: TD01GL000626

17. Adenosylmethionine-8-amino-7-oxononanoate transaminase (DAPASYN-RXN), EC 2.6.1.62
   8-amino-7-oxononanoate + S-Adenosyl-L-methionine <=> 7,8-diaminopelargonate + S-adenosyl-4-methylsulfanyl-2-oxobutanoate  (cytosol)
   Genes: TD01GL000622

18. Dethiobiotin synthase (DETHIOBIOTIN-SYN-RXN), EC 6.3.3.3
   ATP + CO2 + 7,8-diaminopelargonate => ADP + dethiobiotin + 3 H+ + phosphate  (cytosol)
   Genes: TD01GL000623

19. Biotin synthase (BTS5)
   [2Fe-2S] iron-sulfur cluster + dethiobiotin + S-Adenosyl-L-methionine => [2Fe-1S] desulfurated iron-sulfur cluster + biotin + 5'-deoxyadenosine + L-methionine + H+  (cytosol)
   Genes: TD01GL000627

20. SUF [2Fe-2S] regeneration (S2FE2SR)
   [2Fe-1S] desulfurated iron-sulfur cluster + ATP + H2O + SufBCD scaffold complex + SufSE with bound sulfur => ADP + 5 H+ + phosphate + SufBCD with bound [2Fe-2S] cluster + SufSE sulfur acceptor complex  (cytosol)
   Genes: TD01GL001336 and TD01GL001337 and TD01GL001338 and TD01GL001339 and TD01GL001844

21. SUF [2Fe-2S] Synthesis II (S2FE2SS2)
   ATP + FADH2 + 2 Fe2+ + H2O + SufBCD with bound [2Fe-2S] cluster + 2 SufSE with bound sulfur => ADP + FAD + 7 H+ + phosphate + SufBCD with two bound [2Fe-2S] clusters + 2 SufSE sulfur acceptor complex  (cytosol)
   Genes: TD01GL001336 and TD01GL001337 and TD01GL001338 and TD01GL001339 and TD01GL001844

22. SUF [4Fe-4S] Reduction (S4FE4SR)
   FADH2 + 2 H+ + SufBCD with two bound [2Fe-2S] clusters => FAD + SufBCD with bound [4Fe-4S] cluster  (cytosol)
   Genes: TD01GL001336 and TD01GL001337 and TD01GL001338

23. SUF [4Fe-4S] Transfer (S4FE4ST)
   4 H+ + SufBCD with bound [4Fe-4S] cluster => [4Fe-4S] iron-sulfur cluster + SufBCD scaffold complex  (cytosol)
   Genes: TD01GL000662 and TD01GL001336 and TD01GL001337 and TD01GL001338

24. Lipoate synthase (LIPOS)
   [4Fe-4S] iron-sulfur cluster + NAD+ + H+ + 2 S-Adenosyl-L-methionine + Octanoate (protein bound) => [2Fe-2S] iron-sulfur cluster + 2 5'-deoxyadenosine + 2 Fe2+ + 2 L-methionine + NADH + Lipoate (protein bound)  (cytosol)
   Genes: TD01GL001570

25. 5'-deoxyadenosine nuclosidase (5DOAN)
   5'-deoxyadenosine + H2O => adenine + 5'-deoxyribose  (cytosol)
   Genes: TD01GL001901

26. Sirohydrochlorin ferrochelatase (SIROHEME-FERROCHELAT-RXN), EC 4.99.1.4
   Fe2+ + sirohydrochlorin => 3 H+ + siroheme  (cytosol)
   Genes: TD01GL000883 or TD01GL001649

27. Ferrochelatase (PROTOHEMEFERROCHELAT-RXN), EC 4.99.1.1
   Fe2+ + protoporphyrin IX => ferroheme b + 2 H+  (cytosol)
   Genes: TD01GL002646

28. Heme O synthase (HEMEOSYN-RXN), EC 2.5.1.-
   (2E,6E)-farnesyl diphosphate + ferroheme b + H2O => ferroheme o + diphosphate  (cytosol)
   Genes: TD01GL001723 or TD01GL000934

29. SUF [2Fe-2S] Synthesis (S2FE2SS)
   ATP + FADH2 + 2 Fe2+ + H2O + SufBCD scaffold complex + 2 SufSE with bound sulfur => ADP + FAD + 7 H+ + phosphate + SufBCD with bound [2Fe-2S] cluster + 2 SufSE sulfur acceptor complex  (cytosol)
   Genes: TD01GL001336 and TD01GL001337 and TD01GL001338 and TD01GL001339 and TD01GL001844

30. SUF [2Fe-2S] Transfer (S2FE2ST)
   4 H+ + SufBCD with bound [2Fe-2S] cluster => [2Fe-2S] iron-sulfur cluster + SufBCD scaffold complex  (cytosol)
   Genes: TD01GL000662 and TD01GL001336 and TD01GL001337 and TD01GL001338

31. SUF Cysteine desulfuration (SCYSDS)
   L-cysteine + SufSE sulfur acceptor complex => L-alanine + SufSE with bound sulfur  (cytosol)
   Genes: TD01GL001339 and TD01GL001844

32. Pyridoxal 5-phosphate phosphatase (3.1.3.74-RXN), EC 3.1.3.74
   pyridoxal 5'-phosphate + H2O => pyridoxal + phosphate  (cytosol)
   Genes: TD01GL001075

33. Gamma-glutamylcysteine synthetase (GLUTCYSLIG-RXN), EC 6.3.2.2
   ATP + L-cysteine + L-glutamate => ADP + gamma-L-glutamyl-L-cysteine + H+ + phosphate  (cytosol)
   Genes: TD01GL002556

34. Glutathione synthetase (GLUTATHIONE-SYN-RXN), EC 6.3.2.3
   ATP + glycine + gamma-L-glutamyl-L-cysteine => ADP + glutathione + H+ + phosphate  (cytosol)
   Genes: TD01GL000036

35. Dihydrofolate synthase (DIHYDROFOLATESYNTH-RXN), EC 6.3.2.12, 6.3.2.17
   7,8-dihydropteroate + ATP + L-glutamate => ADP + 7,8-dihydrofolate monoglutamate + H+ + phosphate  (cytosol)
   Genes: TD01GL001637

36. Dihydrofolate reductase (DHFR), EC 1.5.1.3
   7,8-dihydrofolate monoglutamate + NADPH + H+ <=> NADP+ + Tetrahydrofolate  (cytosol)
   Genes: TD01GL002539

37. 3,4-Dihydroxy-2-butanone-4-phosphate synthase (DB4PS), EC 4.1.99.12
   D-ribulose 5-phosphate => formate + H+ + 3,4-dihydroxy-2-butanone 4-phosphate  (cytosol)
   Genes: TD01GL002573

38. Riboflavin synthase (RBFSa), EC 2.5.1.78, 2.5.1.9
   5-amino-6-(D-ribitylamino)uracil + 3,4-dihydroxy-2-butanone 4-phosphate => 6,7-dimethyl-8-(1-D-ribityl)lumazine + phosphate + 2 H2O  (cytosol)
   Genes: TD01GL002572

39. Riboflavin synthase (RIBOFLAVIN-SYN-RXN), EC 2.5.1.9
   2 6,7-dimethyl-8-(1-D-ribityl)lumazine => 5-amino-6-(D-ribitylamino)uracil + riboflavin  (cytosol)
   Genes: TD01GL001664

40. Riboflavin kinase (RIBOFLAVINKIN-RXN), EC 2.7.1.26
   ATP + riboflavin => ADP + FMN + H+  (cytosol)
   Genes: TD01GL003251

41. FMN adenylyltransferase (FADSYN-RXN), EC 2.7.7.2
   ATP + FMN + H+ => FAD + diphosphate  (cytosol)
   Genes: TD01GL003251

42. Acid phosphatase (FMN) (RXN0-5187)
   FMN + H2O => phosphate + riboflavin  (cytosol)
   Genes: TD01GL003699

43. Flavin reductase (FLVR), EC 1.5.1.30, 1.5.1.41
   NADPH + H+ + riboflavin => Reduced riboflavin + NADP+  (cytosol)
   Genes: TD01GL000544

44. Flavin reductase (NAD) (FLVRx), EC 1.5.1.36, 1.5.1.41
   NADH + H+ + riboflavin => Reduced riboflavin + NAD+  (cytosol)
   Genes: TD01GL000544

45. FMN reductase (RXN-9510), EC 1.5.1.-, 1.5.1.36, 1.5.1.39, 1.5.1.41, 1.5.1.42
   FMN + NADH + H+ => FMNH2 + NAD+  (cytosol)
   Genes: TD01GL000544

46. FMN reductase (RXN-12444), EC 1.5.1.-, 1.5.1.38, 1.5.1.39
   FMN + NADPH + H+ => FMNH2 + NADP+  (cytosol)
   Genes: TD01GL002739 or TD01GL000544

47. 1-Deoxy-D-xylulose kinase (DXYLK), EC 2.7.1.-
   ATP + 1-deoxy-D-xylulose => ADP + 1-deoxy-D-xylulose 5-phosphate + H+  (cytosol)
   Genes: TD01GL001034

48. NAD diphosphatase (NADDP), EC 3.6.1.22, 3.6.1.9
   NAD+ + H2O => AMP + beta-nicotinamide D-ribonucleotide + 2 H+  (cytosol)
   Genes: TD01GL000760 or TD01GL001773

49. Nicotinamide-nucleotide adenylyltransferase (2.7.7.1-RXN), EC 2.7.7.1, 2.7.7.18
   ATP + beta-nicotinamide D-ribonucleotide + H+ => NAD+ + diphosphate  (cytosol)
   Genes: TD01GL001887 or TD01GL001560

50. Nicotinamide-nucleotide amidase (NMNAMIDOHYDRO-RXN), EC 3.5.1.42
   beta-nicotinamide D-ribonucleotide + H2O => ammonium + beta-nicotinate D-ribonucleotide  (cytosol)
   Genes: TD01GL000737

51. Nicotinate-nucleotide dimethylbenzimidazole phosphoribosyltransferase (NNDMBRT), EC 2.4.2.21
   5,6-dimethylbenzimidazole + beta-nicotinate D-ribonucleotide => N1-(5-Phospho-alpha-D-ribosyl)-5,6-dimethylbenzimidazole + nicotinate + H+  (cytosol)
   Genes: TD01GL001445

52. Hydroxymethylpyrimidine kinase (ATP) (OHMETPYRKIN-RXN), EC 2.7.1.49
   ATP + 4-amino-2-methyl-5-pyrimidinemethanol => ADP + 4-amino-2-methyl-5-(phosphooxymethyl)pyrimidine + H+  (cytosol)
   Genes: TD01GL003691 or TD01GL003798 or TD01GL000220 or TD01GL000948

53. Phosphomethylpyrimidine kinase (PYRIMSYN3-RXN), EC 2.7.4.7
   4-amino-2-methyl-5-(phosphooxymethyl)pyrimidine + ATP => ADP + 4-amino-2-methyl-5-(diphosphooxymethyl)pyrimidine  (cytosol)
   Genes: TD01GL003691 or TD01GL003798 or TD01GL000220 or TD01GL000948

54. Glutamyl-tRNA reductase (GLUTRR), EC 1.2.1.70
   NADPH + H+ + L-Glutamyl-tRNA(Glu) => GLT-tRNAs + (S)-4-amino-5-oxopentanoate + NADP+  (cytosol)
   Genes: TD01GL001188

55. Glutamate-1-semialdehyde aminotransferase (GSAAMINOTRANS-RXN), EC 5.4.3.8
   (S)-4-amino-5-oxopentanoate <=> 5-aminolevulinate  (cytosol)
   Genes: TD01GL003799

56. Porphobilinogen synthase (PORPHOBILSYNTH-RXN), EC 4.2.1.24
   2 5-aminolevulinate => porphobilinogen + H+ + 2 H2O  (cytosol)
   Genes: TD01GL003121

57. Hydroxymethylbilane synthase (OHMETHYLBILANESYN-RXN), EC 2.5.1.61, 4.3.1.8
   4 porphobilinogen + H2O => 4 ammonium + preuroporphyrinogen  (cytosol)
   Genes: TD01GL003707

58. Uroporphyrinogen-III synthase (UROGENIIISYN-RXN), EC 4.2.1.75
   preuroporphyrinogen => uroporphyrinogen-III + H2O  (cytosol)
   Genes: TD01GL003708

59. Uroporphyrinogen methyltransferase (RXN-13403), EC 2.1.1.107
   2 S-Adenosyl-L-methionine + uroporphyrinogen-III => 2 S-adenosyl-L-homocysteine + precorrin-2 + H+  (cytosol)
   Genes: TD01GL000883 or TD01GL001649

60. Sirohydrochlorin dehydrogenase (NAD) (DIMETHUROPORDEHYDROG-RXN), EC 1.3.1.76
   precorrin-2 + NAD+ => NADH + H+ + sirohydrochlorin  (cytosol)
   Genes: TD01GL000883 or TD01GL001649

61. Uroporphyrinogen decarboxylase (uroporphyrinogen III) (UROGENDECARBOX-RXN), EC 4.1.1.37
   4 H+ + uroporphyrinogen-III => 4 CO2 + coproporphyrinogen III  (cytosol)
   Genes: TD01GL003637

62. Coproporphyrinogen oxidase (O2 required) (RXN0-1461), EC 1.3.3.3
   coproporphyrinogen III + oxygen + 2 H+ => 2 CO2 + protoporphyrinogen IX + 2 H2O  (cytosol)
   Genes: TD01GL000640

63. Oxygen Independent coproporphyrinogen-III oxidase (HEMN-RXN), EC 1.3.98.3, 1.3.99.22
   coproporphyrinogen III + 2 S-Adenosyl-L-methionine => 2 CO2 + 2 5'-deoxyadenosine + 2 L-methionine + protoporphyrinogen IX  (cytosol)
   Genes: TD01GL003810 or TD01GL003044

64. NAD kinase (NAD-KIN-RXN), EC 2.7.1.23
   ATP + NAD+ => ADP + NADP+ + H+  (cytosol)
   Genes: TD01GL001357

65. GTP cyclohydrolase II (25drapp) (GTP-CYCLOHYDRO-II-RXN), EC 3.5.4.25
   GTP + 3 H2O => 2,5-diamino-6-(5-phospho-D-ribosylamino)pyrimidin-4(3H)-one + formate + diphosphate + 2 H+  (cytosol)
   Genes: TD01GL002573 or TD01GL003636 or TD01GL000975

66. Diaminohydroxyphosphoribosylaminopryrimidine deaminase (25drapp) (RIBOFLAVINSYNDEAM-RXN), EC 3.5.4.26
   2,5-diamino-6-(5-phospho-D-ribosylamino)pyrimidin-4(3H)-one + H+ + H2O => ammonium + 5-amino-6-(5-phospho-D-ribosylamino)uracil  (cytosol)
   Genes: TD01GL002574

67. 5-amino-6-(5-phosphoribosylamino)uracil reductase (RIBOFLAVINSYNREDUC-RXN), EC 1.1.1.193
   5-amino-6-(5-phospho-D-ribosylamino)uracil + NADPH + H+ => 5-amino-6-(5-phospho-D-ribitylamino)uracil + NADP+  (cytosol)
   Genes: TD01GL002574

68. Pyrimidine phosphatase (RIBOPHOSPHAT-RXN), EC 3.1.3.-, 3.1.3.104
   5-amino-6-(5-phospho-D-ribitylamino)uracil + H2O => 5-amino-6-(D-ribitylamino)uracil + phosphate  (cytosol)
   Genes: TD01GL003699

69. FAD reductase (FADRx), EC 1.5.1.36, 1.5.1.37, 1.5.1.45
   FAD + NADH + H+ => FADH2 + NAD+  (cytosol)
   Genes: TD01GL000544

70. Fe(III) reduction (FE3Ri)
   FADH2 + 2 Fe3+ => FAD + 2 Fe2+ + 2 H+  (cytosol)
   Genes: TD01GL000544

71. GTP diphosphokinase (GTPPYPHOSKIN-RXN), EC 2.7.6.5
   ATP + GTP => AMP + pppGpp + H+  (cytosol)
   Genes: TD01GL002220

72. Guanosine 3'-diphosphate 5'-triphosphate 3'-diphosphatase (RXN0-6427), EC 3.1.7.2
   pppGpp + H2O => GTP + diphosphate  (cytosol)
   Genes: TD01GL003751

73. GDP diphosphokinase (GDPPYPHOSKIN-RXN), EC 2.7.6.5
   ATP + GDP => AMP + ppGpp + H+  (cytosol)
   Genes: TD01GL003751 or TD01GL002220

74. Guanosine-3',5'-bis(diphosphate) 3'-diphosphatase (PPGPPSYN-RXN), EC 3.1.7.2
   ppGpp + H2O => GDP + diphosphate  (cytosol)
   Genes: TD01GL003751

75. Hydroxyethylthiazole kinase (THIAZOLSYN3-RXN), EC 2.7.1.50
   ATP + 5-(2-hydroxyethyl)-4-methylthiazole => ADP + H+ + 4-methyl-5-(2-phosphooxyethyl)thiazole  (cytosol)
   Genes: TD01GL000221

76. Acyl-carrier protein synthase (ACPS1), EC 2.7.8.7
   CoA + Apoprotein => adenosine 3',5'-bisphosphate + Acyl carrier protein + H+  (cytosol)
   Genes: TD01GL002224

77. 4-amino-4-deoxychorismate synthase (PABASYN-RXN), EC 2.6.1.85
   chorismate + L-glutamine => 4-amino-4-deoxychorismate + L-glutamate  (cytosol)
   Genes: TD01GL001226 and TD01GL001246

78. 4-aminobenzoate synthase (ADCLY-RXN), EC 4.1.3.38
   4-amino-4-deoxychorismate => 4-aminobenzoate + H+ + pyruvate  (cytosol)
   Genes: TD01GL002264

79. Dihydropteroate synthase (H2PTEROATESYNTH-RXN), EC 2.5.1.15
   (7,8-dihydropterin-6-yl)methyl diphosphate + 4-aminobenzoate => 7,8-dihydropteroate + diphosphate  (cytosol)
   Genes: TD01GL000356

80. Chorismate pyruvate lyase (CHRPL), EC 4.1.3.40
   chorismate => 4-Hydroxybenzoate + pyruvate  (cytosol)
   Genes: TD01GL002264

81. Hydroxybenzoate octaprenyltransferase (HBZOPT), EC 2.5.1.39
   4-Hydroxybenzoate + all-trans-octaprenyl diphosphate => 3-octaprenyl-4-hydroxybenzoate + diphosphate  (cytosol)
   Genes: TD01GL003740

82. Octaprenyl-hydroxybenzoate decarboxylase (3-OCTAPRENYL-4-OHBENZOATE-DECARBOX-RXN), EC 4.1.1.98
   3-octaprenyl-4-hydroxybenzoate + H+ => 2-octaprenylphenol + CO2  (cytosol)
   Genes: TD01GL000543

83. 2-Octaprenylphenol hydroxylase (NADPH) (2-OCTAPRENYLPHENOL-HYDROX-RXN)
   2-octaprenylphenol + NADPH + oxygen + H+ => 3-(all-trans-octaprenyl)benzene-1,2-diol + NADP+ + H2O  (cytosol)
   Genes: TD01GL000027

84. 2-octaprenyl-6-hydroxyphenol methylase (2-OCTAPRENYL-6-OHPHENOL-METHY-RXN), EC 2.1.1.222
   3-(all-trans-octaprenyl)benzene-1,2-diol + S-Adenosyl-L-methionine => 2-methoxy-6-(all-trans-octaprenyl)phenol + S-adenosyl-L-homocysteine + H+  (cytosol)
   Genes: TD01GL001869

85. 2-octaprenyl-6-methoxyphenol hydroxylase (NADPH) (OMPHHXy)
   2-methoxy-6-(all-trans-octaprenyl)phenol + NADPH + oxygen + H+ => 2-Octaprenyl-6-methoxy-1,4-benzoquinol + NADP+ + H2O  (cytosol)
   Genes: TD01GL000026

86. 2-Octaprenyl-6-methoxy-benzoquinol methylase (OMBZLM), EC 2.1.1.201
   2-Octaprenyl-6-methoxy-1,4-benzoquinol + S-Adenosyl-L-methionine => 2-Octaprenyl-3-methyl-6-methoxy- 1,4-benzoquinol + S-adenosyl-L-homocysteine + H+  (cytosol)
   Genes: TD01GL003113

87. 2-Octaprenyl-3-methyl-6-methoxy-1,4-benzoquinol hydroxylase (NADPHl) (OMMBLHXy)
   2-Octaprenyl-3-methyl-6-methoxy- 1,4-benzoquinol + NADPH + oxygen + H+ => NADP+ + 3-demethylubiquinol-8 + H2O  (cytosol)
   Genes: TD01GL000706

88. 3-Dimethylubiquinonol 3-methyltransferase (DHHB-METHYLTRANSFER-RXN), EC 2.1.1.64
   3-demethylubiquinol-8 + S-Adenosyl-L-methionine => S-adenosyl-L-homocysteine + ubiquinol-8 + H+  (cytosol)
   Genes: TD01GL001869

89. 1-hydroxy-2-methyl-2-(E)-butenyl 4-diphosphate reductase (dmpp) (DMPPS), EC 1.17.1.2
   (E)-4-hydroxy-3-methylbut-2-en-1-yl diphosphate + NADH + H+ => dimethylallyl diphosphate + NAD+ + H2O  (cytosol)
   Genes: TD01GL003246

90. Dimethylallyltranstransferase (GPPSYN-RXN), EC 2.5.1.1
   dimethylallyl diphosphate + isopentenyl diphosphate => geranyl diphosphate + diphosphate  (cytosol)
   Genes: TD01GL003631

91. Geranyltranstransferase (FPPSYN-RXN), EC 2.5.1.10
   isopentenyl diphosphate + geranyl diphosphate => (2E,6E)-farnesyl diphosphate + diphosphate  (cytosol)
   Genes: TD01GL003631

92. Undecaprenyl diphosphate synthase (UDCPDPS), EC 2.5.1.-, 2.5.1.31
   8 isopentenyl diphosphate + (2E,6E)-farnesyl diphosphate => Undecaprenyl diphosphate + 8 diphosphate  (cytosol)
   Genes: TD01GL000527

93. Octaprenyl pyrophosphate synthase (RXN-8992), EC 2.5.1.90
   5 isopentenyl diphosphate + (2E,6E)-farnesyl diphosphate => all-trans-octaprenyl diphosphate + 5 diphosphate  (cytosol)
   Genes: TD01GL000296

94. 1,4-dihydroxy-2-naphthoate octaprenyltransferase (DMK-RXN), EC 2.5.1.74
   1,4-dihydroxy-2-naphthoate + all-trans-octaprenyl diphosphate + H+ => CO2 + demethylmenaquinol-8 + diphosphate  (cytosol)
   Genes: TD01GL002100

95. S-adenosylmethione:2-demthylmenaquinole methyltransferase (menaquinone 8) (ADOMET-DMK-METHYLTRANSFER-RXN), EC 2.1.1.163
   demethylmenaquinol-8 + S-Adenosyl-L-methionine => S-adenosyl-L-homocysteine + H+ + menaquinol-8  (cytosol)
   Genes: TD01GL003113

96. 1-hydroxy-2-methyl-2-(E)-butenyl 4-diphosphate reductase (ipdp) (IPDPS), EC 1.17.1.2
   (E)-4-hydroxy-3-methylbut-2-en-1-yl diphosphate + NADH + H+ => isopentenyl diphosphate + NAD+ + H2O  (cytosol)
   Genes: TD01GL003246

97. Aspartate 1-decarboxylase (ASP1DC), EC 4.1.1.11, 4.1.1.15
   L-aspartate + H+ => beta-alanine + CO2  (cytosol)
   Genes: TD01GL000368

98. Pantothenate synthase (PANTOATE-BETA-ALANINE-LIG-RXN), EC 6.3.2.1
   ATP + beta-alanine + (R)-pantoate => AMP + (R)-pantothenate + diphosphate + H+  (cytosol)
   Genes: TD01GL000369

99. Pantothenate kinase (PNTK), EC 2.7.1.33
   ATP + (R)-pantothenate => (R)-4'-phosphopantothenate + ADP + H+  (cytosol)

100. Phosphopantothenate-cysteine ligase (P-PANTOCYSLIG-RXN), EC 6.3.2.5
   (R)-4'-phosphopantothenate + CTP + L-cysteine => CMP + diphosphate + H+ + (R)-4'-phosphopantothenoyl-L-cysteine  (cytosol)
   Genes: TD01GL000506

101. Phosphopantothenoylcysteine decarboxylase (P-PANTOCYSDECARB-RXN), EC 4.1.1.36
   H+ + (R)-4'-phosphopantothenoyl-L-cysteine => CO2 + 4'-phosphopantetheine  (cytosol)
   Genes: TD01GL000506

102. Pantetheine-phosphate adenylyltransferase (PANTEPADENYLYLTRAN-RXN), EC 2.7.7.3
   ATP + 4'-phosphopantetheine + H+ => 3'-dephospho-CoA + diphosphate  (cytosol)
   Genes: TD01GL003142

103. Dephospho-CoA kinase (DEPHOSPHOCOAKIN-RXN), EC 2.7.1.24
   ATP + 3'-dephospho-CoA => ADP + CoA + H+  (cytosol)
   Genes: TD01GL001995

104. Thiamine-phosphate kinase (THI-P-KIN-RXN), EC 2.7.4.16
   ATP + thiamine phosphate => ADP + thiamine diphosphate  (cytosol)
   Genes: TD01GL002570

105. 3-methyl-2-oxobutanoate hydroxymethyltransferase (MOHMT), EC 2.1.2.11
   3-methyl-2-oxobutanoate + 5-10-Methylenetetrahydrofolate + H2O => 2-dehydropantoate + Tetrahydrofolate  (cytosol)
   Genes: TD01GL000370

106. 2-dehydropantoate 2-reductase (DPR), EC 1.1.1.169
   2-dehydropantoate + NADPH + H+ => (R)-pantoate + NADP+  (cytosol)
   Genes: TD01GL003199 or TD01GL002191

107. GTP cyclohydrolase I (GTP-CYCLOHYDRO-I-RXN), EC 3.5.4.16
   GTP + H2O => 7,8-dihydroneopterin 3'-triphosphate + formate + H+  (cytosol)
   Genes: TD01GL002049

108. Dihydroneopterin triphosphate pyrophosphatase (DNTPPA), EC 3.6.1.67
   7,8-dihydroneopterin 3'-triphosphate + H2O => Dihydroneopterin monophosphate + diphosphate + H+  (cytosol)

109. Dihydroneopterin monophosphate dephosphorylase (DNMPPA), EC 3.6.1.-
   Dihydroneopterin monophosphate + H2O => Dihydroneopterin + phosphate  (cytosol)

110. Dihydroneopterin epimerase (DHNPTE)
   Dihydroneopterin <=> Dihydromonapterin  (cytosol)
   Genes: TD01GL002908

111. Dihydroneopterin aldolase reversible (DHNPA2r), EC 4.1.2.25
   Dihydroneopterin <=> 6-(hydroxymethyl)-7,8-dihydropterin + glycolaldehyde  (cytosol)
   Genes: TD01GL002908

112. 6-hydroxymethyl-dihydropterin pyrophosphokinase (H2PTERIDINEPYROPHOSPHOKIN-RXN), EC 2.7.6.3
   6-(hydroxymethyl)-7,8-dihydropterin + ATP => AMP + (7,8-dihydropterin-6-yl)methyl diphosphate + H+  (cytosol)
   Genes: TD01GL000371

113. L-aspartate oxidase (ASPO5), EC 1.5.99.-
   fumarate + L-aspartate => H+ + succinate + Iminoaspartate  (cytosol)
   Genes: TD01GL001260

114. Quinolinate synthase (QULNS), EC 2.5.1.72
   glycerone phosphate + Iminoaspartate => phosphate + quinolinate + 2 H2O  (cytosol)
   Genes: TD01GL003092

115. Nicotinate-nucleotide diphosphorylase (carboxylating) (QUINOPRIBOTRANS-RXN), EC 2.4.2.19
   2 H+ + 5-phospho-alpha-D-ribose 1-diphosphate + quinolinate => CO2 + beta-nicotinate D-ribonucleotide + diphosphate  (cytosol)
   Genes: TD01GL003065

116. L-aspartate oxidase (ASPO6), EC 1.4.3.16
   L-aspartate + oxygen => hydrogen peroxide + H+ + Iminoaspartate  (cytosol)
   Genes: TD01GL001260

117. L-aspartate oxidase (ASPO3)
   L-aspartate + Ubiquinone-8 => ubiquinol-8 + H+ + Iminoaspartate  (cytosol)
   Genes: TD01GL001260

118. L-aspartate oxidase (ASPO4)
   Menaquinone 8 + L-aspartate => H+ + menaquinol-8 + Iminoaspartate  (cytosol)
   Genes: TD01GL001260

119. Cob(I)alamin adenosyltransferase (CBLAT), EC 2.5.1.17
   ATP + Cbl + H+ <=> adenosylcobalamin + triphosphate  (cytosol)
   Genes: TD01GL002370

120. Cobinamide adenyltransferase (BTUR2-RXN), EC 2.5.1.17
   ATP + Cobinamide + H+ <=> adenosylcobinamide + triphosphate  (cytosol)
   Genes: TD01GL002370 or TD01GL001465

121. Formaldehyde dehydrogenase (FALDH2), EC 1.1.1.-, 1.1.1.284
   NAD+ + S-(hydroxymethyl)glutathione <=> S-formylglutathione + NADH + H+  (cytosol)
   Genes: TD01GL002898

122. S-Formylglutathione hydralase (S-FORMYLGLUTATHIONE-HYDROLASE-RXN), EC 3.1.2.12
   S-formylglutathione + H2O => formate + glutathione + H+  (cytosol)
   Genes: TD01GL002897

123. Erythrose 4-phosphate dehydrogenase (ERYTH4PDEHYDROG-RXN), EC 1.2.1.72
   D-erythrose 4-phosphate + NAD+ + H2O <=> 4-phospho-D-erythronate + NADH + 2 H+  (cytosol)
   Genes: TD01GL001412 or TD01GL000050

124. Erythronate 4-phosphate (4per) dehydrogenase (ERYTHRON4PDEHYDROG-RXN), EC 1.1.1.290
   4-phospho-D-erythronate + NAD+ <=> (3R)-3-hydroxy-2-oxo-4 phosphooxybutanoate + NADH + H+  (cytosol)
   Genes: TD01GL001125

125. 4-amino-2-methyl-5-phosphomethylpyrimidine synthetase (AMPMS2)
   NAD+ + H2O + 5-amino-1-(5-phospho-D-ribosyl)imidazole => 4-amino-2-methyl-5-(phosphooxymethyl)pyrimidine + 2 formate + NADH + 3 H+  (cytosol)
   Genes: TD01GL000947

126. Malonyl-CoA methyltransferase (MALCOAMT)
   malonyl-CoA + S-Adenosyl-L-methionine => S-adenosyl-L-homocysteine + Malonyl-CoA methyl ester  (cytosol)
   Genes: TD01GL000624

127. 3-Oxo-glutaryl-[ACP] methyl ester synthase (OGMEACPS)
   Malonyl-CoA methyl ester + Malonyl-acyl-carrierprotein- + H+ => CO2 + CoA + 3-Oxo-glutaryl-[acyl-carrier protein] methyl ester  (cytosol)
   Genes: TD01GL001279

128. 3-Oxo-glutaryl-[ACP] methyl ester reductase (OGMEACPR)
   NADPH + H+ + 3-Oxo-glutaryl-[acyl-carrier protein] methyl ester => 3-Hydroxyglutaryl-ACP-methyl-ester + NADP+  (cytosol)
   Genes: TD01GL002267

129. 3-Oxo-glutaryl-[ACP] methyl ester dehydratase (RXN-11477), EC 4.2.1.59
   3-Hydroxyglutaryl-ACP-methyl-ester => Enoylglutaryl-ACP-methyl-esters + H2O  (cytosol)
   Genes: TD01GL000534

130. Enoylglutaryl-[ACP] methyl ester reductase (EGMEACPR), EC 1.3.1.10
   Enoylglutaryl-ACP-methyl-esters + NADPH + H+ => Glutaryl-ACP-methyl-esters + NADP+  (cytosol)
   Genes: TD01GL002067

131. 3-Oxo-pimeloyl-[ACP] methyl ester synthase (OPMEACPS)
   Glutaryl-ACP-methyl-esters + Malonyl-acyl-carrierprotein- + H+ => Acyl carrier protein + CO2 + 3-Oxo-pimeloyl-[acyl-carrier protein] methyl ester  (cytosol)
   Genes: TD01GL000147

132. 3-Oxo-pimeloyl-[ACP] methyl ester reductase (OPMEACPR)
   NADPH + H+ + 3-Oxo-pimeloyl-[acyl-carrier protein] methyl ester => 3-hydroxypimeloyl-ACP-methyl-esters + NADP+  (cytosol)
   Genes: TD01GL002267

133. 3-Oxo-pimeloyl-[ACP] methyl ester dehydratase (RXN-11481), EC 4.2.1.59
   3-hydroxypimeloyl-ACP-methyl-esters => Enoylpimeloyl-ACP-methyl-esters + H2O  (cytosol)
   Genes: TD01GL000534

134. Enoylpimeloyl-[ACP] methyl ester reductase (EPMEACPR), EC 1.3.1.10
   Enoylpimeloyl-ACP-methyl-esters + NADPH + H+ => NADP+ + O-[S-(6-methoxycarbonylhexanoyl)pantetheine-4'-phosphoryl]-L-serine(1-) residue  (cytosol)
   Genes: TD01GL002067

135. Pimeloyl-[ACP] methyl ester esterase (RXN-11483), EC 3.1.1.85
   O-[S-(6-methoxycarbonylhexanoyl)pantetheine-4'-phosphoryl]-L-serine(1-) residue + H2O => methanol + 7-Hydroxy-7-oxoheptanoyl-[acyl-carrier protein]  (cytosol)
   Genes: TD01GL000625

136. Molybdenum cofactor synthase (MOCOS)
   molybdate + molybdopterin adenine dinucleotide + 2 H+ => AMP + Cu2+ + H2O + Molybdenum cofactor  (cytosol)
   Genes: TD01GL003338

137. Bis-molybdenum cofactor synthase (BMOCOS)
   molybdopterin adenine dinucleotide + Molybdenum cofactor => AMP + bis(molybdenum cofactor) + Cu2+  (cytosol)
   Genes: TD01GL003338

138. Bis-molybdopterin guanine dinucleotide synthase (single GDP) (BMOGDS1)
   bis(molybdenum cofactor) + GTP + H+ => diphosphate + Bis-molybdopterin mono-guanine dinucleotide  (cytosol)
   Genes: TD01GL003337 or (TD01GL001671 and TD01GL003337)

139. Bis-molybdopterin guanine dinucleotide synthase (BMOGDS2)
   GTP + H+ + Bis-molybdopterin mono-guanine dinucleotide => diphosphate + Bis-molybdopterin guanine dinucleotide  (cytosol)
   Genes: TD01GL003337 or (TD01GL001671 and TD01GL003337)

140. Molybdopterin guanine dinucleotide synthase (MOGDS)
   GTP + H+ + Molybdenum cofactor => diphosphate + Molybdopterin guanine dinucleotide  (cytosol)
   Genes: TD01GL003337 or (TD01GL001671 and TD01GL003337)

141. Tungsten pterin cofactor synthase (WCOS)
   molybdopterin adenine dinucleotide + 2 H+ + Tungstate => AMP + Cu2+ + H2O + Tungsten binding cofactor  (cytosol)
   Genes: TD01GL003338

142. Tungsten bispterin cofactor synthase (BWCOS)
   molybdopterin adenine dinucleotide + Tungsten binding cofactor => AMP + Cu2+ + Tungsten bispterin cofactor  (cytosol)
   Genes: TD01GL003338

143. Tungsten bispterin guanine dinucleotide synthase (single GDP) (BWCOGDS1)
   GTP + H+ + Tungsten bispterin cofactor => diphosphate + Tungsten bispterin cofactor mono-guanine dinucleotide  (cytosol)
   Genes: TD01GL003337 or (TD01GL001671 and TD01GL003337)

144. Tungsten bispterin guanine dinucleotide synthase (BWCOGDS2)
   GTP + H+ + Tungsten bispterin cofactor mono-guanine dinucleotide => diphosphate + Tungsten bispterin cofactor guanine dinucleotide  (cytosol)
   Genes: TD01GL003337 or (TD01GL001671 and TD01GL003337)

145. 7-cyano-7-carbaguanine synthase (RXN-12093), EC 6.3.4.20
   ammonium + ATP + 7-carboxy-7-deazaguanine => preQ0 + ADP + H+ + phosphate + H2O  (cytosol)
   Genes: TD01GL001692

146. 7-cyano-7-deazaguanine reductase (RXN0-4022), EC 1.7.1.13
   preQ0 + 2 NADPH + 3 H+ => preQ1 + 2 NADP+  (cytosol)
   Genes: TD01GL001134

147. Tyrosine lyase (TYRL), EC 4.1.99.19
   NADPH + S-Adenosyl-L-methionine + L-tyrosine => 5'-deoxyadenosine + P-Cresol + 2-iminoacetate + L-methionine + NADP+ + H+  (cytosol)
   Genes: TD01GL003670

148. Molybdopterin synthase sulfurylase (MPTSS)
   ATP + H+ + MoaD Protein with carboxylate => diphosphate + MoaD Protein with bound AMP  (cytosol)
   Genes: TD01GL001192

149. Cyclic pyranopterin monophosphate synthase (CPMPS), EC 4.1.99.18
   GTP + H2O => diphosphate + Cyclic pyranopterin monophosphate  (cytosol)
   Genes: TD01GL001672 and TD01GL002101

150. Lipoyl(octanoyl) transferase (LIPOCT)
   H+ + Octanoyl-ACP (n-C8:0ACP) => Acyl carrier protein + Octanoate (protein bound)  (cytosol)
   Genes: TD01GL001569

151. Carboxy-S-adenosyl-L-methionine synthase (CXSAMS)
   prephenate + S-Adenosyl-L-methionine => 3-phenyl-2-oxopropanoate + H2O + Carboxy-S-adenosyl-L-methionine  (cytosol)
   Genes: TD01GL002405

152. NAD synthase (nh3) (NADS1), EC 6.3.1.5, 6.3.5.1
   ammonium + ATP + nicotinate adenine dinucleotide => AMP + NAD+ + diphosphate + H+  (cytosol)